One subsystem of W298_S161.asm1 (Gibbons-Lab/2023_cdiff_venturelli), a genome-scale metabolic model of an organism or community that the file does not name: 88 reactions and 34 genes.
The model file names no subsystems; reactions are grouped by the subsystem or pathway that their identifiers have in BiGG, VMH, KEGG or MetaCyc, so a group may be only a fragment of its pathway.

1. 1,2 diacylglycerol transport via flipping (periplasm to cytoplasm, n-C12:0)
   1,2-Diacyl-sn-glycerol (didodecanoyl, n-C12:0) [periplasm] → 1,2-Diacyl-sn-glycerol (didodecanoyl, n-C12:0) [cytosol]

2. 1,2 diacylglycerol transport via flipping (periplasm to cytoplasm, n-C14:0)
   1,2-Diacyl-sn-glycerol (ditetradecanoyl, n-C14:0) [periplasm] → 1,2-Diacyl-sn-glycerol (ditetradecanoyl, n-C14:0) [cytosol]

3. 1,2 diacylglycerol transport via flipping (periplasm to cytoplasm, n-C16:0)
   1,2-Diacyl-sn-glycerol (dihexadecanoyl, n-C16:0) [periplasm] → 1,2-Diacyl-sn-glycerol (dihexadecanoyl, n-C16:0) [cytosol]

4. 1,2 diacylglycerol transport via flipping (periplasm to cytoplasm, n-C16:1)
   1,2-Diacyl-sn-glycerol (dihexadec-9-enoyl, n-C16:1) [periplasm] → 1,2-Diacyl-sn-glycerol (dihexadec-9-enoyl, n-C16:1) [cytosol]

5. 1,2 diacylglycerol transport via flipping (periplasm to cytoplasm, n-C18:0)
   1,2-Diacyl-sn-glycerol (dioctadecanoyl, n-C18:0) [periplasm] → 1,2-Diacyl-sn-glycerol (dioctadecanoyl, n-C18:0) [cytosol]

6. 1,2 diacylglycerol transport via flipping (periplasm to cytoplasm, n-C18:1)
   1,2-Diacyl-sn-glycerol (dioctadec-11-enoyl, n-C18:1) [periplasm] → 1,2-Diacyl-sn-glycerol (dioctadec-11-enoyl, n-C18:1) [cytosol]

7. 2-Acyl-sn-glycero-3-phosphatidate (n-C14:1) transporter via facilitated diffusion (periplasm)
   2-tetradec-7-enoyl-sn-glycerol 3-phosphate [periplasm] → 2-tetradec-7-enoyl-sn-glycerol 3-phosphate [cytosol]

8. 2-Acyl-sn-glycero-3-phosphoethanolamine (n-C12:0) transporter via facilitated diffusion (periplasm)
   2-Acyl-sn-glycero-3-phosphoethanolamine (n-C12:0) [periplasm] → 2-Acyl-sn-glycero-3-phosphoethanolamine (n-C12:0) [cytosol]

9. 2-Acyl-sn-glycero-3-phosphoethanolamine (n-C14:1) transporter via facilitated diffusion (periplasm)
   2-Acyl-sn-glycero-3-phosphoethanolamine (n-C14:1) [periplasm] → 2-Acyl-sn-glycero-3-phosphoethanolamine (n-C14:1) [cytosol]

10. 2-Acyl-sn-glycero-3-phosphoethanolamine (n-C16:1) transporter via facilitated diffusion (periplasm)
   2-Acyl-sn-glycero-3-phosphoethanolamine (n-C16:1) [periplasm] → 2-Acyl-sn-glycero-3-phosphoethanolamine (n-C16:1) [cytosol]

11. 2-Acyl-sn-glycero-3-phosphoglycerol (n-C12:0) transporter via facilitated diffusion (periplasm)
   2-Acyl-sn-glycero-3-phosphoglycerol (n-C12:0) [periplasm] → 2-Acyl-sn-glycero-3-phosphoglycerol (n-C12:0) [cytosol]

12. 2-Acyl-sn-glycero-3-phosphoglycerol (n-C14:0) transporter via facilitated diffusion (periplasm)
   2-Acyl-sn-glycero-3-phosphoglycerol (n-C14:0) [periplasm] → 2-Acyl-sn-glycero-3-phosphoglycerol (n-C14:0) [cytosol]

13. 2-Acyl-sn-glycero-3-phosphoglycerol (n-C14:1) transporter via facilitated diffusion (periplasm)
   2-Acyl-sn-glycero-3-phosphoglycerol (n-C14:1) [periplasm] → 2-Acyl-sn-glycero-3-phosphoglycerol (n-C14:1) [cytosol]

14. 2-Acyl-sn-glycero-3-phosphoglycerol (n-C16:0) transporter via facilitated diffusion (periplasm)
   2-Acyl-sn-glycero-3-phosphoglycerol (n-C16:0) [periplasm] → 2-Acyl-sn-glycero-3-phosphoglycerol (n-C16:0) [cytosol]

15. 2-Acyl-sn-glycero-3-phosphoglycerol (n-C16:1) transporter via facilitated diffusion (periplasm)
   2-Acyl-sn-glycero-3-phosphoglycerol (n-C16:1) [periplasm] → 2-Acyl-sn-glycero-3-phosphoglycerol (n-C16:1) [cytosol]

16. 2-Acyl-sn-glycero-3-phosphoglycerol (n-C18:0) transporter via facilitated diffusion (periplasm)
   2-Acyl-sn-glycero-3-phosphoglycerol (n-C18:0) [periplasm] → 2-Acyl-sn-glycero-3-phosphoglycerol (n-C18:0) [cytosol]

17. 2-Acyl-sn-glycero-3-phosphoglycerol (n-C18:1) transporter via facilitated diffusion (periplasm)
   2-Acyl-sn-glycero-3-phosphoglycerol (n-C18:1) [periplasm] → 2-Acyl-sn-glycero-3-phosphoglycerol (n-C18:1) [cytosol]

18. AEP transport via ABC system periplasm
   2-Aminoethylphosphonate [periplasm] + ATP [cytosol] + H2O [cytosol] → 2-Aminoethylphosphonate [cytosol] + ADP [cytosol] + H+ [cytosol] + Phosphate [cytosol]
   Genes: W298_S161_k141_84_114 and W298_S161_k141_84_115

19. D-alanyl-D-alanine (DalaDala) transport via ABC system (periplasm)
   D-Alanyl-D-alanine [periplasm] + ATP [cytosol] + H2O [cytosol] → ADP [cytosol] + D-Alanyl-D-alanine [cytosol] + H+ [cytosol] + Phosphate [cytosol]
   Genes: W298_S161_k141_22_19 or W298_S161_k141_8_49 or (W298_S161_k141_22_19 and W298_S161_k141_8_48) or (W298_S161_k141_8_47 and W298_S161_k141_8_49)

20. L-alanine transport in via proton symport (periplasm)
   L-Alanine [periplasm] + H+ [periplasm] → L-Alanine [cytosol] + H+ [cytosol]
   Genes: W298_S161_k141_128_187

21. Arginine/agmatine antiport (periplasm)
   Agmatine [cytosol] + L-Arginine [periplasm] ⇌ Agmatine [periplasm] + L-Arginine [cytosol]
   Genes: W298_S161_k141_29_14 or W298_S161_k141_9_131

22. L-arginine transport via ABC system (periplasm), EC 3.6.3.21
   L-Arginine [periplasm] + ATP [cytosol] + H2O [cytosol] → ADP [cytosol] + L-Arginine [cytosol] + H+ [cytosol] + Phosphate [cytosol]
   Genes: W298_S161_k141_23_148 or W298_S161_k141_57_271

23. L-aspartate transport via ABC system (periplasm), EC 3.6.3.21
   L-Aspartate [periplasm] + ATP [cytosol] + H2O [cytosol] → ADP [cytosol] + L-Aspartate [cytosol] + H+ [cytosol] + Phosphate [cytosol]
   Genes: W298_S161_k141_23_148

24. Transport of (r)-3-hydroxybutanoate [extraorganism-cytosol](passive)
   (R)-3-Hydroxybutanoate [periplasm] + H+ [periplasm] → (R)-3-Hydroxybutanoate [cytosol] + H+ [cytosol]
   Genes: W298_S161_k141_23_15

25. R 3 Hydroxy acid transport diffusion C40   periplasm
   (R)-3-Hydroxybutanoate [periplasm] ⇌ (R)-3-Hydroxybutanoate [cytosol]

26. Cadmium (Cd+2) transport out via proton antiport (periplasm)
   Cadmium [cytosol] + H+ [periplasm] + Potassium [periplasm] → Cadmium [periplasm] + H+ [cytosol] + Potassium [cytosol]
   Genes: W298_S161_k141_119_298

27. Cellobiose transport via PEPPyr PTS
   Cellobiose [extracellular space] + Phosphoenolpyruvate [cytosol] → 6-Phospho-beta-D-glucosyl-(1,4)-D-glucose [cytosol] + Pyruvate [cytosol]
   Genes: W298_S161_k141_82_57 or W298_S161_k141_82_62 or (W298_S161_k141_104_32 and W298_S161_k141_82_59 and W298_S161_k141_82_60)

28. L-Cysteinylglycine (Cys-Gly) transport via ABC system (periplasm)
   ATP [cytosol] + Cys Gly [periplasm] + H2O [cytosol] → ADP [cytosol] + Cys Gly [cytosol] + H+ [cytosol] + Phosphate [cytosol]
   Genes: W298_S161_k141_22_19 or W298_S161_k141_8_49 or (W298_S161_k141_22_19 and W298_S161_k141_8_48)

29. CO2 transporter via diffusion (periplasm)
   CO2 [periplasm] ⇌ CO2 [cytosol]
   Genes: none (spontaneous)

30. Cobalt transport out via proton antiporter (periplasm)
   Co2+ [cytosol] + H+ [periplasm] + Potassium [periplasm] → Co2+ [periplasm] + H+ [cytosol] + Potassium [cytosol]
   Genes: W298_S161_k141_119_298

31. L-carnitine transport via ABC system (periplasm)
   ATP [cytosol] + L-Carnitine [periplasm] + H2O [cytosol] → ADP [cytosol] + L-Carnitine [cytosol] + H+ [cytosol] + Phosphate [cytosol]
   Genes: W298_S161_k141_82_20

32. Cyanate transport via proton symport  periplasm
   Hydrogen cyanide [periplasm] + H+ [periplasm] → Hydrogen cyanide [cytosol] + H+ [cytosol]

33. L-cysteine uptake via ABC system (periplasm), EC 3.6.3.21
   ATP [cytosol] + L-Cysteine [periplasm] + H2O [cytosol] → ADP [cytosol] + L-Cysteine [cytosol] + H+ [cytosol] + Phosphate [cytosol]
   Genes: W298_S161_k141_128_101 or (W298_S161_k141_128_101 and W298_S161_k141_128_103)

34. Cytidine transport in via proton symport (periplasm)
   Cytidine [periplasm] + H+ [periplasm] → Cytidine [cytosol] + H+ [cytosol]

35. Co transport via diffusion (periplasm to cytosol)
   Carbon monoxide [periplasm] ⇌ Carbon monoxide [cytosol]
   Genes: none (spontaneous)

36. D-alanine transport in via proton symport (periplasm)
   D-Alanine [periplasm] + H+ [periplasm] → D-Alanine [cytosol] + H+ [cytosol]

37. 1-deoxy-d-xyluose transport
   1-deoxy-D-xylulose [periplasm] + H+ [periplasm] → 1-deoxy-D-xylulose [cytosol] + H+ [cytosol]

38. Iron(II) transport out via antiport (periplasm)
   Fe2+ [cytosol] + H+ [periplasm] + Potassium [periplasm] → Fe2+ [periplasm] + H+ [cytosol] + Potassium [cytosol]
   Genes: W298_S161_k141_119_298

39. L-glutamine transport via ABC system (periplasm), EC 3.6.3.21
   ATP [cytosol] + L-Glutamine [periplasm] + H2O [cytosol] → ADP [cytosol] + L-Glutamine [cytosol] + H+ [cytosol] + Phosphate [cytosol]
   Genes: W298_S161_k141_57_271 or (W298_S161_k141_57_271 and W298_S161_k141_9_248)

40. L-glutamate transport via ABC system (periplasm), EC 3.6.3.21
   ATP [cytosol] + L-Glutamate [periplasm] + H2O [cytosol] → ADP [cytosol] + L-Glutamate [cytosol] + H+ [cytosol] + Phosphate [cytosol]
   Genes: W298_S161_k141_23_148

41. Glycine betaine transport via ABC system (periplasm)
   ATP [cytosol] + Glycine betaine [periplasm] + H2O [cytosol] → ADP [cytosol] + Glycine betaine [cytosol] + H+ [cytosol] + Phosphate [cytosol]
   Genes: W298_S161_k141_22_55 or W298_S161_k141_82_20

42. Reduced glutathione via ABC system (periplasm)
   ATP [cytosol] + Reduced glutathione [periplasm] + H2O [cytosol] → ADP [cytosol] + Reduced glutathione [cytosol] + H+ [cytosol] + Phosphate [cytosol]
   Genes: W298_S161_k141_8_48 or (W298_S161_k141_22_19 and W298_S161_k141_8_48)

43. Guanine transport in via proton symport (periplasm)
   Guanine [periplasm] + H+ [periplasm] → Guanine [cytosol] + H+ [cytosol]
   Genes: W298_S161_k141_8_16

44. H2O transport via diffusion (periplasm)
   H2O [periplasm] ⇌ H2O [cytosol]
   Genes: none (spontaneous)

45. L-histidine transport via ABC system (periplasm), EC 3.6.3.21
   ATP [cytosol] + H2O [cytosol] + L-Histidine [periplasm] → ADP [cytosol] + H+ [cytosol] + L-Histidine [cytosol] + Phosphate [cytosol]
   Genes: W298_S161_k141_23_148

46. Hypoxanthine transport in via proton symport (periplasm)
   H+ [periplasm] + Hypoxanthine [periplasm] → H+ [cytosol] + Hypoxanthine [cytosol]
   Genes: W298_S161_k141_8_16

47. Hypoxanthine transport (periplasm)
   Hypoxanthine [periplasm] ⇌ Hypoxanthine [cytosol]

48. L-isoleucine transport via ABC system (periplasm)
   ATP [cytosol] + H2O [cytosol] + L-Isoleucine [periplasm] → ADP [cytosol] + H+ [cytosol] + L-Isoleucine [cytosol] + Phosphate [cytosol]
   Genes: W298_S161_k141_23_148

49. L-isoleucine reversible transport via proton symport (periplasm)
   H+ [periplasm] + L-Isoleucine [periplasm] → H+ [cytosol] + L-Isoleucine [cytosol]
   Genes: W298_S161_k141_8_18 or W298_S161_k141_9_54

50. L-alanyl-L-glutamate transport in via proton symport (periplasm)
   L-alanine-L-glutamate [periplasm] + H+ [periplasm] → L-alanine-L-glutamate [cytosol] + H+ [cytosol]
   Genes: W298_S161_k141_128_187 or W298_S161_k141_128_189

51. L-leucine transport via ABC system (periplasm)
   ATP [cytosol] + H2O [cytosol] + L-Leucine [periplasm] → ADP [cytosol] + H+ [cytosol] + L-Leucine [cytosol] + Phosphate [cytosol]
   Genes: W298_S161_k141_23_148

52. L-leucine reversible transport via proton symport (periplasm)
   H+ [periplasm] + L-Leucine [periplasm] → H+ [cytosol] + L-Leucine [cytosol]
   Genes: W298_S161_k141_8_18 or W298_S161_k141_9_54

53. 2-O-alpha-mannosyl-D-glycerate transport via PEP:Pyr PTS (periplasm)
   2(alpha-D-Mannosyl)-D-glycerate [periplasm] + Phosphoenolpyruvate [cytosol] → 2(alpha-D-Mannosyl-6-phosphate)-D-glycerate [cytosol] + Pyruvate [cytosol]
   Genes: W298_S161_k141_29_20

54. L-methionine transport via ABC system (periplasm)
   ATP [cytosol] + H2O [cytosol] + L-Methionine [periplasm] → ADP [cytosol] + H+ [cytosol] + L-Methionine [cytosol] + Phosphate [cytosol]
   Genes: W298_S161_k141_23_148 or W298_S161_k141_23_173 or W298_S161_k141_97_192

55. Nickel transport out via antiport (periplasm)
   H+ [periplasm] + Potassium [periplasm] + Nickel [cytosol] → H+ [cytosol] + Potassium [cytosol] + Nickel [periplasm]
   Genes: W298_S161_k141_119_298

56. Nitrate transport via ABC system (periplasm), EC 3.6.3.26
   ATP [cytosol] + H2O [cytosol] + Nitrate [periplasm] → ADP [cytosol] + H+ [cytosol] + Nitrate [cytosol] + Phosphate [cytosol]
   Genes: W298_S161_k141_116_4 or (W298_S161_k141_116_4 and W298_S161_k141_57_164)

57. Phosphatidate transport via ABC system (n-C12:0, periplasm)
   ATP [cytosol] + H2O [cytosol] + 1,2-didodecanoyl-sn-glycerol 3-phosphate [cytosol] → ADP [cytosol] + H+ [cytosol] + 1,2-didodecanoyl-sn-glycerol 3-phosphate [periplasm] + Phosphate [cytosol]
   Genes: W298_S161_k141_9_211

58. Phosphatidate transport via ABC system (n-C14:0, periplasm)
   ATP [cytosol] + H2O [cytosol] + 1,2-ditetradecanoyl-sn-glycerol 3-phosphate [cytosol] → ADP [cytosol] + H+ [cytosol] + 1,2-ditetradecanoyl-sn-glycerol 3-phosphate [periplasm] + Phosphate [cytosol]
   Genes: W298_S161_k141_9_211

59. Phosphatidate transport via ABC system (n-C14:1, periplasm)
   ATP [cytosol] + H2O [cytosol] + 1,2-ditetradec-7-enoyl-sn-glycerol 3-phosphate [cytosol] → ADP [cytosol] + H+ [cytosol] + 1,2-ditetradec-7-enoyl-sn-glycerol 3-phosphate [periplasm] + Phosphate [cytosol]
   Genes: W298_S161_k141_9_211

60. Phosphatidate transport via ABC system (n-C16:0, periplasm)
   ATP [cytosol] + H2O [cytosol] + 1,2-dihexadecanoyl-sn-glycerol 3-phosphate [cytosol] → ADP [cytosol] + H+ [cytosol] + 1,2-dihexadecanoyl-sn-glycerol 3-phosphate [periplasm] + Phosphate [cytosol]
   Genes: W298_S161_k141_9_211

61. Phosphatidate transport via ABC system (n-C16:1, periplasm)
   ATP [cytosol] + H2O [cytosol] + 1,2-dihexadec-9-enoyl-sn-glycerol 3-phosphate [cytosol] → ADP [cytosol] + H+ [cytosol] + 1,2-dihexadec-9-enoyl-sn-glycerol 3-phosphate [periplasm] + Phosphate [cytosol]
   Genes: W298_S161_k141_9_211

62. Phosphatidate transport via ABC system (n-C18:0, periplasm)
   ATP [cytosol] + H2O [cytosol] + 1,2-dioctadecanoyl-sn-glycerol 3-phosphate [cytosol] → ADP [cytosol] + H+ [cytosol] + 1,2-dioctadecanoyl-sn-glycerol 3-phosphate [periplasm] + Phosphate [cytosol]
   Genes: W298_S161_k141_9_211

63. Phosphatidate transport via ABC system (n-C18:1, periplasm)
   ATP [cytosol] + H2O [cytosol] + 1,2-dioctadec-11-enoyl-sn-glycerol 3-phosphate [cytosol] → ADP [cytosol] + H+ [cytosol] + 1,2-dioctadec-11-enoyl-sn-glycerol 3-phosphate [periplasm] + Phosphate [cytosol]
   Genes: W298_S161_k141_9_211

64. Phosphatidylethanolamine transport via ABC system (n-C12:0, periplasm)
   ATP [cytosol] + H2O [cytosol] + Phosphatidylethanolamine (didodecanoyl, n-C12:0) [cytosol] → ADP [cytosol] + H+ [cytosol] + Phosphatidylethanolamine (didodecanoyl, n-C12:0) [periplasm] + Phosphate [cytosol]
   Genes: W298_S161_k141_9_211

65. Phosphatidylethanolamine transport via ABC system (n-C14:1, periplasm)
   ATP [cytosol] + H2O [cytosol] + Phosphatidylethanolamine (ditetradec-7-enoyl, n-C14:1) [cytosol] → ADP [cytosol] + H+ [cytosol] + Phosphatidylethanolamine (ditetradec-7-enoyl, n-C14:1) [periplasm] + Phosphate [cytosol]
   Genes: W298_S161_k141_9_211

66. Phosphatidylethanolamine transport via ABC system (n-C16:1, periplasm)
   ATP [cytosol] + H2O [cytosol] + Phosphatidylethanolamine (dihexadec-9enoyl, n-C16:1) [cytosol] → ADP [cytosol] + H+ [cytosol] + Phosphatidylethanolamine (dihexadec-9enoyl, n-C16:1) [periplasm] + Phosphate [cytosol]
   Genes: W298_S161_k141_9_211

67. Phosphatidylglycerol transport via ABC system (n-C12:0, periplasm)
   ATP [cytosol] + H2O [cytosol] + Phosphatidylglycerol (didodecanoyl, n-C12:0) [cytosol] → ADP [cytosol] + H+ [cytosol] + Phosphatidylglycerol (didodecanoyl, n-C12:0) [periplasm] + Phosphate [cytosol]
   Genes: W298_S161_k141_9_211

68. Phosphatidylglycerol transport via ABC system (n-C14:0, periplasm)
   ATP [cytosol] + H2O [cytosol] + Phosphatidylglycerol (ditetradecanoyl, n-C14:0) [cytosol] → ADP [cytosol] + H+ [cytosol] + Phosphatidylglycerol (ditetradecanoyl, n-C14:0) [periplasm] + Phosphate [cytosol]
   Genes: W298_S161_k141_9_211

69. Phosphatidylglycerol transport via ABC system (n-C14:1, periplasm)
   ATP [cytosol] + H2O [cytosol] + Phosphatidylglycerol (ditetradec-7-enoyl, n-C14:1) [cytosol] → ADP [cytosol] + H+ [cytosol] + Phosphatidylglycerol (ditetradec-7-enoyl, n-C14:1) [periplasm] + Phosphate [cytosol]
   Genes: W298_S161_k141_9_211

70. Phosphatidylglycerol transport via ABC system (n-C16:0, periplasm)
   ATP [cytosol] + H2O [cytosol] + Phosphatidylglycerol (dihexadecanoyl, n-C16:0) [cytosol] → ADP [cytosol] + H+ [cytosol] + Phosphatidylglycerol (dihexadecanoyl, n-C16:0) [periplasm] + Phosphate [cytosol]
   Genes: W298_S161_k141_9_211

71. Phosphatidylglycerol transport via ABC system (n-C16:1, periplasm)
   ATP [cytosol] + H2O [cytosol] + Phosphatidylglycerol (dihexadec-9-enoyl, n-C16:1) [cytosol] → ADP [cytosol] + H+ [cytosol] + Phosphatidylglycerol (dihexadec-9-enoyl, n-C16:1) [periplasm] + Phosphate [cytosol]
   Genes: W298_S161_k141_9_211

72. Phosphatidylglycerol transport via ABC system (n-C18:0, periplasm)
   ATP [cytosol] + H2O [cytosol] + Phosphatidylglycerol (dioctadecanoyl, n-C18:0) [cytosol] → ADP [cytosol] + H+ [cytosol] + Phosphatidylglycerol (dioctadecanoyl, n-C18:0) [periplasm] + Phosphate [cytosol]
   Genes: W298_S161_k141_9_211

73. Phosphatidylglycerol transport via ABC system (n-C18:1, periplasm)
   ATP [cytosol] + H2O [cytosol] + Phosphatidylglycerol (dioctadec-11-enoyl, n-C18:1) [cytosol] → ADP [cytosol] + H+ [cytosol] + Phosphatidylglycerol (dioctadec-11-enoyl, n-C18:1) [periplasm] + Phosphate [cytosol]
   Genes: W298_S161_k141_9_211

74. Phosphate transport in via three Na+ symporter (periplasm)
   3 Sodium [periplasm] + Phosphate [periplasm] → 3 Sodium [cytosol] + Phosphate [cytosol]

75. L-proline transport via ABC system (periplasm)
   ATP [cytosol] + H2O [cytosol] + L-Proline [periplasm] → ADP [cytosol] + H+ [cytosol] + Phosphate [cytosol] + L-Proline [cytosol]
   Genes: W298_S161_k141_23_148 or W298_S161_k141_82_20

76. Putrescine transport via ABC system (periplasm), EC 3.6.3.31
   ATP [cytosol] + H2O [cytosol] + Putrescine [periplasm] → ADP [cytosol] + H+ [cytosol] + Phosphate [cytosol] + Putrescine [cytosol]
   Genes: W298_S161_k141_53_113

77. R 3 Hydroxy acid transport diffusion C100   periplasm
   3 hydroxydecanoic acid [periplasm] ⇌ 3 hydroxydecanoic acid [cytosol]

78. R 3 Hydroxy acid transport diffusion C101   periplasm
   3 Hydroxy 4Z decenic acid [periplasm] ⇌ 3 Hydroxy 4Z decenic acid [cytosol]

79. Salmochelin S4 transport via ABC system periplasm
   ATP [cytosol] + H2O [cytosol] + Salmochelin-S4 [cytosol] → ADP [cytosol] + H+ [cytosol] + Phosphate [cytosol] + Salmochelin-S4 [periplasm]

80. Sulfite transport via ABC system (periplasm)
   ATP [cytosol] + H2O [cytosol] + Sulfite [periplasm] → ADP [cytosol] + H+ [cytosol] + Phosphate [cytosol] + Sulfite [cytosol]
   Genes: W298_S161_k141_82_20 or W298_S161_k141_9_248

81. Thiocyanate transport via diffusion  periplasm to periplasm
   Thiocyanate [periplasm] ⇌ Thiocyanate [cytosol]
   Genes: none (spontaneous)

82. L-valine transport via ABC system (periplasm)
   ATP [cytosol] + H2O [cytosol] + L-Valine [periplasm] → ADP [cytosol] + H+ [cytosol] + Phosphate [cytosol] + L-Valine [cytosol]
   Genes: W298_S161_k141_23_148

83. L-valine reversible transport via proton symport (periplasm)
   H+ [periplasm] + L-Valine [periplasm] → H+ [cytosol] + L-Valine [cytosol]
   Genes: W298_S161_k141_8_18 or W298_S161_k141_9_54

84. Zinc transport out via antiport (periplasm)
   H+ [periplasm] + Potassium [periplasm] + Zinc [cytosol] → H+ [cytosol] + Potassium [cytosol] + Zinc [periplasm]
   Genes: W298_S161_k141_119_298

85. Choline transport via ABC system (periplasm)
   ATP [cytosol] + Choline [periplasm] + H2O [cytosol] → ADP [cytosol] + Choline [cytosol] + H+ [cytosol] + Phosphate [cytosol]
   Genes: W298_S161_k141_22_55 or W298_S161_k141_82_20

86. Choline transport via proton antiport (periplasm)
   Choline [cytosol] + H+ [periplasm] → Choline [periplasm] + H+ [cytosol]

87. Chromate transport via ABC system (periplasm)
   ATP [cytosol] + Chromate [periplasm] + H2O [cytosol] → ADP [cytosol] + Chromate [cytosol] + H+ [cytosol] + Phosphate [cytosol]
   Genes: W298_S161_k141_82_20 or W298_S161_k141_9_248

88. Chromate transport out via proton antiport (cytoplasm to periplasm)
   Chromate [cytosol] + H+ [periplasm] → Chromate [periplasm] + H+ [cytosol]

Subsystem: Transport, Inner Membrane